One subsystem of Lactobacillus ruminis strain PEL65 (Tjmoutinho/Lactobacillus), a genome-scale metabolic model of Ligilactobacillus ruminis: 37 reactions and 34 genes.
The model file names no subsystems; reactions are grouped by the subsystem or pathway that their identifiers have in BiGG, VMH, KEGG or MetaCyc, so a group may be only a fragment of its pathway.

1. ATP:CMP phosphotransferase, EC 2.7.4.14, 2.7.4.25
   ATP + CMP + H+ ⇌ ADP + CDP  (cytosol)
   Genes: 1623_._14_._peg_._1672

2. 2'-Deoxycytidine diphosphate:oxidized-thioredoxin 2'-oxidoreductase, EC 1.17.4.1
   CDP + trdrd → H2O + dCDP + trdox  (cytosol)
   Genes: (1623_._14_._peg_._2058 or 1623_._14_._peg_._2059) and 1623_._14_._peg_._2056 and 1623_._14_._peg_._2057

3. ATP:dCMP phosphotransferase, EC 2.7.4.14, 2.7.4.25
   ATP + H+ + dCMP ⇌ ADP + dCDP  (cytosol)
   Genes: 1623_._14_._peg_._1672

4. NADPH:oxidized-thioredoxin oxidoreductase, EC 1.6.4.5, 1.8.1.9
   NADPH + H+ + trdox ⇌ NADP + trdrd  (cytosol)
   Genes: 1623_._14_._peg_._1361 or 1623_._14_._peg_._1620

5. 2'-Deoxyuridine 5'-triphosphate:oxydized-thioredoxin 2'-oxidoreductase, EC 1.17.4.2
   CTP + trdrd → H2O + dCTP + trdox  (cytosol)
   Genes: 1623_._14_._peg_._868

6. 2'-Deoxyuridine 5'-triphosphate:oxydized-thioredoxin 2'-oxidoreductase, EC 1.17.4.2
   UTP + trdrd → H2O + dUTP + trdox  (cytosol)
   Genes: 1623_._14_._peg_._868

7. dUTP nucleotidohydrolase, EC 3.6.1.19, 3.6.1.23
   H2O + dUTP → PPi + 2 H+ + dUMP  (cytosol)
   Genes: 1623_._14_._peg_._149 or 1623_._14_._peg_._1800

8. ATP:deoxyuridine 5'-phosphotransferase, EC 2.7.1.21
   ATP + Deoxyuridine ⇌ ADP + H+ + dUMP  (cytosol)
   Genes: 1623_._14_._peg_._1886

9. ATP:dUMP phosphotransferase, EC 2.7.4.4, 2.7.4.9
   ATP + H+ + dUMP ⇌ ADP + dUDP  (cytosol)
   Genes: 1623_._14_._peg_._1633

10. 5,10-Methylenetetrahydrofolate:dUMP C-methyltransferase, EC 2.1.1.45
   5-10-Methylenetetrahydrofolate + dUMP → dTMP + Dihydrofolate  (cytosol)
   Genes: 1623_._14_._peg_._743

11. ATP:thymidine 5'-phosphotransferase, EC 2.7.1.21
   ATP + Thymidine ⇌ ADP + H+ + dTMP  (cytosol)
   Genes: 1623_._14_._peg_._1886

12. ATP:dTMP phosphotransferase, EC 2.7.4.12, 2.7.4.13, 2.7.4.9
   ATP + H+ + dTMP ⇌ ADP + dTDP  (cytosol)
   Genes: 1623_._14_._peg_._53

13. 2'-Deoxyuridine 5'-diphosphate:oxidized-thioredoxin 2'-oxidoreductase, EC 1.17.4.1
   UDP + trdrd → H2O + dUDP + trdox  (cytosol)
   Genes: (1623_._14_._peg_._2058 or 1623_._14_._peg_._2059) and 1623_._14_._peg_._2056 and 1623_._14_._peg_._2057

14. Cytosine aminohydrolase, EC 3.5.4.1
   H2O + H+ + Cytosine → NH3 + Uracil  (cytosol)
   Genes: 1623_._14_._peg_._1120

15. 5,6-Dihydrouracil:NAD+ oxidoreductase, EC 1.3.1.1
   NAD + Hydrouracil ⇌ NADH + H+ + Uracil  (cytosol)
   Genes: 1623_._14_._peg_._253

16. uracil hydro-lyase (adding D-ribose 5-phosphate;pseudouridine-5'-phosphate-forming), EC 3.2.-.-, 4.2.1.70
   Uracil + ribose-5-phosphate → H2O + Pseudouridine 5'-phosphate  (cytosol)
   Genes: 1623_._14_._peg_._1478 and 1623_._14_._peg_._1666 and 1623_._14_._peg_._1965

17. UMP:diphosphate phospho-alpha-D-ribosyltransferase, EC 2.4.2.9
   Uracil + PRPP → PPi + H+ + UMP  (cytosol)
   Genes: 1623_._14_._peg_._1479 and 1623_._14_._peg_._1882

18. GTP:uridine 5'-phosphotransferase, EC 2.7.1.48
   GTP + Uridine ⇌ GDP + H+ + UMP  (cytosol)
   Genes: 1623_._14_._peg_._1682

19. ATP:UMP phosphotransferase, EC 2.7.4.14, 2.7.4.22, 2.7.4.4
   ATP + H+ + UMP ⇌ ADP + UDP  (cytosol)
   Genes: 1623_._14_._peg_._1836 or 1623_._14_._peg_._1633

20. ATP:uridine 5'-phosphotransferase, EC 2.7.1.48
   ATP + Uridine ⇌ ADP + H+ + UMP  (cytosol)
   Genes: 1623_._14_._peg_._1682

21. ITP:uridine 5'-phosphotransferase, EC 2.7.1.48
   ITP + Uridine ⇌ H+ + IDP + UMP  (cytosol)
   Genes: 1623_._14_._peg_._1682

22. ITP:cytidine 5'-phosphotransferase, EC 2.7.1.48
   ITP + Cytidine ⇌ CMP + H+ + IDP  (cytosol)
   Genes: 1623_._14_._peg_._1672

23. dCMP aminohydrolase, EC 3.5.4.12
   H2O + H+ + dCMP → NH3 + dUMP  (cytosol)
   Genes: 1623_._14_._peg_._1231

24. Orotidine-5'-phosphate:diphosphate phospho-alpha-D-ribosyl-transferase, EC 2.4.2.10
   PRPP + Orotate → PPi + H+ + Orotidylic acid  (cytosol)
   Genes: 1623_._14_._peg_._1486 or 1623_._14_._peg_._584

25. orotidine-5'-phosphate carboxy-lyase (UMP-forming), EC 4.1.1.23
   H+ + Orotidylic acid → CO2 + UMP  (cytosol)
   Genes: 1623_._14_._peg_._1485

26. (S)-Dihydroorotate amidohydrolase, EC 3.5.2.3
   H2O + S-Dihydroorotate ⇌ H+ + N-Carbamoyl-L-aspartate  (cytosol)
   Genes: 1623_._14_._peg_._1481

27. GTP:cytidine 5'-phosphotransferase, EC 2.7.1.-, 2.7.1.48
   GTP + Cytidine ⇌ GDP + CMP + H+  (cytosol)
   Genes: 1623_._14_._peg_._1682

28. UTP:L-glutamine amido-ligase (ADP-forming), EC 6.3.4.2
   H2O + ATP + L-Glutamine + UTP → ADP + Phosphate + L-Glutamate + CTP + 2 H+  (cytosol)
   Genes: 1623_._14_._peg_._221 or 1623_._14_._peg_._1254

29. UTP:ammonia ligase(ADP-forming), EC 6.3.4.2
   ATP + NH3 + UTP ⇌ ADP + Phosphate + CTP + 2 H+  (cytosol)
   Genes: 1623_._14_._peg_._221 or 1623_._14_._peg_._1254

30. 5-Methylcytosine aminohydrolase, EC 3.5.4.1
   H2O + H+ + 5-Methylcytosine → NH3 + Thymine  (cytosol)
   Genes: 1623_._14_._peg_._1120

31. 5,6-Dihydrothymine:NAD+ oxidoreductase, EC 1.3.1.1
   NAD + Dihydrothymine ⇌ NADH + H+ + Thymine  (cytosol)
   Genes: 1623_._14_._peg_._253

32. hydrogen-carbonate:L-glutamine amido-ligase (ADP-forming, carbamate-phosphorylating), EC 6.3.5.5
   H2O + 2 ATP + L-Glutamine + H2CO3 → 2 ADP + Phosphate + L-Glutamate + 2 H+ + Carbamoylphosphate  (cytosol)
   Genes: 1623_._14_._peg_._1482 and 1623_._14_._peg_._1483

33. Carbamoyl-phosphate:L-aspartate carbamoyltransferase, EC 2.1.3.2
   L-Aspartate + Carbamoylphosphate → Phosphate + H+ + N-Carbamoyl-L-aspartate  (cytosol)
   Genes: 1623_._14_._peg_._1480

34. ATP:cytidine 5'-phosphotransferase, EC 2.7.1.-, 2.7.1.213, 2.7.1.48
   ATP + Cytidine ⇌ ADP + CMP + H+  (cytosol)
   Genes: 1623_._14_._peg_._1682

35. UTP:cytidine 5'-phosphotransferase, EC 2.7.1.48
   UTP + Cytidine ⇌ UDP + CMP + H+  (cytosol)
   Genes: 1623_._14_._peg_._1682

36. Deoxycytidine aminohydrolase, EC 3.5.4.14, 3.5.4.5
   H2O + H+ + Deoxycytidine → NH3 + Deoxyuridine  (cytosol)
   Genes: 1623_._14_._peg_._1734

37. Cytidine aminohydrolase, EC 3.5.4.5
   H2O + H+ + Cytidine → NH3 + Uridine  (cytosol)
   Genes: 1623_._14_._peg_._1734

Subsystem: Pyrimidine metabolism